One subsystem of 1031746.3 (emmamglass/PATHGENN), a genome-scale metabolic model of Campylobacter hyointestinalis subsp. hyointestinalis LMG 9260: 8 reactions and 8 genes.
The model file names no subsystems; reactions are grouped by the subsystem or pathway that their identifiers have in BiGG, VMH, KEGG or MetaCyc, so a group may be only a fragment of its pathway.
The model names genes by KEGG entries, such as chyo:CHH_1205. These are probably homologs, not this organism's own genes.

1. 5-Formyltetrahydrofolate Cyclo-Ligase, EC 6.3.3.2
   5-Formyltetrahydrofolate + ATP -> ADP + Phosphate + 5-10-Methenyltetrahydrofolate  (cytosol)
   Genes: chyo:CHH_1205

2. N2-Formyl-N1-(5-phospho-D-ribosyl)glycinamide formyltransferase, EC 2.1.2.2
   2 H+ + Tetrahydrofolate + N-Formyl-GAR <-> 5-10-Methenyltetrahydrofolate + GAR + H2O  (cytosol)
   Genes: chyo:CHH_1672

3. Methenyltetrahydrofolate Cyclohydrolase, EC 3.5.4.9
   H+ + 10-Formyltetrahydrofolate <-> H2O + 5-10-Methenyltetrahydrofolate  (cytosol)
   Genes: chyo:CHH_0590

4. Methylenetetrahydrofolate Dehydrogenase (Nadp+), EC 1.5.1.5
   NADPH + 5-10-Methenyltetrahydrofolate <-> NADP + 5-10-Methylenetetrahydrofolate  (cytosol)
   Genes: chyo:CHH_0590

5. 5-Methyltetrahydrofolate:Nad+ Oxidoreductase, EC 1.5.1.20
   5-10-Methylenetetrahydrofolate + NADH + H+ <-> 5-Methyltetrahydrofolate + NAD  (cytosol)
   Genes: chyo:CHH_0945 or bbar:RHAL1_02630

6. 5,10-methylenetetrahydrofolate reductase (FADH)-(NADP), EC 1.5.1.20
   NADPH + H+ + 5-10-Methylenetetrahydrofolate <-> NADP + 5-Methyltetrahydrofolate  (cytosol)
   Genes: chyo:CHH_0945 or bbar:RHAL1_02630

7. 10-Formyltetrahydrofolate:L-methionyl-tRNA N-formyltransferase, EC 2.1.2.9
   10-Formyltetrahydrofolate + L-Methionyl-tRNA <-> Tetrahydrofolate + N-Formylmethionyl-tRNA + H+  (cytosol)
   Genes: exm:U719_10860 or chyo:CHH_1572

8. Formate--Tetrahydrofolate Ligase, EC 6.3.4.3
   ATP + Formate + Tetrahydrofolate <-> ADP + Phosphate + 10-Formyltetrahydrofolate  (cytosol)
   Genes: asac:ATHSA_0965

Subsystem: One carbon pool by folate